Cardiolipin Biosynthesis CL(i-13:0/a-15:0/i-18:0/i-16:0) (SMP0055812, PW056729)

Organism: Homo sapiens
Category: Disease

Steps:
1. NADH + Dihydroxyacetone phosphate + Hydrogen Ion => NAD + Glycerol 3-phosphate; catalyst: Glycerol-3-phosphate dehydrogenase [NAD(+)], cytoplasmic (GPD1)
2. Isotridecanoyl-CoA + Glycerol 3-phosphate => Coenzyme A + LPA(i-13:0/0:0); catalyst: Glycerol-3-phosphate acyltransferase 1, mitochondrial (GPAM)
3. LPA(i-13:0/0:0) + Anteisopentadecanoyl-CoA => Coenzyme A + PA(i-13:0/a-15:0); catalyst: 1-acyl-sn-glycerol-3-phosphate acyltransferase epsilon (AGPAT5)
4. Cytidine triphosphate + PA(i-13:0/a-15:0) => CDP-DG(i-13:0/a-15:0) + Pyrophosphate; catalyst: Phosphatidate cytidylyltransferase 2 (CDS2); EC 2.7.7.41
5. CDP-DG(i-13:0/a-15:0) + Glycerol 3-phosphate => PGP(i-13:0/a-15:0) + Cytidine monophosphate; catalyst: CDP-diacylglycerol--glycerol-3-phosphate 3-phosphatidyltransferase, mitochondrial (PGS1); EC 2.7.8.5
6. PGP(i-13:0/a-15:0) + Water => PG(i-13:0/a-15:0) + Phosphate; catalyst: Phosphatidylglycerophosphatase and protein-tyrosine phosphatase 1 (PTPMT1)
7. PG(i-13:0/a-15:0) + CDP-DG(i-18:0/i-16:0) => Cytidine monophosphate + CL(i-13:0/a-15:0/i-18:0/i-16:0); catalyst: Cardiolipin synthase (CRLS1)

Linked pathways:
Glycolysis via Dihydroxyacetone phosphate

Proteins:
Phosphatidate cytidylyltransferase 2 (CDS2, O95674); Cardiolipin synthase (CRLS1, Q9UJA2); CDP-diacylglycerol--glycerol-3-phosphate 3-phosphatidyltransferase, mitochondrial (PGS1, Q32NB8); Glycerol-3-phosphate acyltransferase 1, mitochondrial (GPAM, Q9HCL2); Glycerol-3-phosphate dehydrogenase [NAD(+)], cytoplasmic (GPD1, P21695); Phosphatidylglycerophosphatase and protein-tyrosine phosphatase 1 (PTPMT1, Q8WUK0); 1-acyl-sn-glycerol-3-phosphate acyltransferase epsilon (AGPAT5, Q9NUQ2)

Metabolites:
Anteisopentadecanoyl-CoA; CDP-DG(i-13:0/a-15:0); CDP-DG(i-18:0/i-16:0); CL(i-13:0/a-15:0/i-18:0/i-16:0); Coenzyme A; Cytidine monophosphate; Cytidine triphosphate; Dihydroxyacetone phosphate; Glycerol 3-phosphate; Hydrogen Ion; Isotridecanoyl-CoA; LPA(i-13:0/0:0); NAD; NADH; PA(i-13:0/a-15:0); PG(i-13:0/a-15:0); PGP(i-13:0/a-15:0); Phosphate; Pyrophosphate; Water

Description:
Cardiolipin (CL) is an important component of the inner mitochondrial membrane where it constitutes about 20% of the total lipid composition. It is essential for the optimal function of numerous enzymes that are involved in mitochondrial energy metabolism. (Wikipedia) Cardiolipin biosynthesis occurs mainly in the mitochondria, but there also exists an alternative synthesis route for CDP-diacylglycerol that takes place in the endoplasmic reticulum. This second route may supplement this pathway. All membrane-localized enzymes are coloured dark green in the image. First, dihydroxyacetone phosphate (or glycerone phosphate) from glycolysis is used by the cytosolic enzyme glycerol-3-phosphate dehydrogenase [NAD(+)] to synthesize sn-glycerol 3-phosphate. Second, the mitochondrial outer membrane enzyme glycerol-3-phosphate acyltransferase esterifies an acyl-group to the sn-1 position of sn-glycerol 3-phosphate to form 1-acyl-sn-glycerol 3-phosphate (lysophosphatidic acid or LPA). Third, the enzyme 1-acyl-sn-glycerol-3-phosphate acyltransferase converts LPA into phosphatidic acid (PA or 1,2-diacyl-sn-glycerol 3-phosphate) by esterifying an acyl-group to the sn-2 position of the glycerol backbone. PA is then transferred to the inner mitochondrial membrane to continue cardiolipin synthesis. Fourth, magnesium-dependent phosphatidate cytidylyltransferase catalyzes the conversion of PA into CDP-diacylglycerol. Fifth, CDP-diacylglycerol--glycerol-3-phosphate 3-phosphatidyltransferase synthesizes phosphatidylglycerophosphate (PGP). Sixth, phosphatidylglycerophosphatase and protein-tyrosine phosphatase dephosphorylates PGP to form phosphatidylglycerol (PG). Last, cardiolipin synthase catalyzes the synthesis of cardiolipin by transferring a phosphatidyl group from a second CDP-diacylglycerol to PG. It requires a divalent metal cation cofactor. Newly synthesized cardiolipins undergo remodeling, a process carried out by the enzyme tafazzin. A mutated tafazzin gene disrupts this post-synthetic remodeling and causes Barth syndrome (BTHS), an X-linked human disease (PMID: 16973164). BTHS patients seem to lack acyl specificity and consequently, many potential cardiolipin species can exist (PMID: 16226238).

References:
PMID 16678169, PMID 21173190, PMID 22409430, PMID 18238778, PMID 16460752, PMID 24549054, PMID 7772607, PMID 14702039, PMID 17974005